Path2Models BMID000000142310: Streptomycin biosynthesis
Organism: Roseburia intestinalis XB6B4
7 reactions and 10 genes.
The model assigns no subsystems; reactions are grouped by the KEGG pathway of their KEGG reaction, so a group may be only a fragment of its pathway. Arrows are two-way because the pipeline did not curate directions.

- H(+) + beta-D-glucose 6-phosphate(2-) + ADP ⇌ ATP + D-glucopyranose in the intracellular. ATP:D-glucose 6-phosphotransferase (EC 2.7.1.1, 2.7.1.2), encoded by RO1_11970 or RO1_41270 or RO1_41480. KEGG R00299.
- H2O + 1D-myo-inositol 3-phosphate(2-) ⇌ myo-inositol + phosphate in the intracellular. 1D-myo-Inositol 3-phosphate phosphohydrolase (EC 3.1.3.25), encoded by RO1_26250. KEGG R01187.
- H(+) + dTDP-4-dehydro-6-deoxy-L-mannose(2-) + NADPH ⇌ NADP(+) + dTDP-6-deoxy-beta-L-mannose in the intracellular. dTDP-6-deoxy-L-talose:NADP+ 4-oxidoreductase (EC 1.1.1.133, 1.1.1.134), encoded by RO1_34710. KEGG R02776, R02777.
- dTDP-4-dehydro-6-deoxy-L-mannose(2-) ⇌ dTDP-4-dehydro-6-deoxy-alpha-D-glucose in the intracellular. dTDP-4-dehydro-6-deoxy-D-glucose 3,5-epimerase (EC 5.1.3.13), encoded by RO1_34770. KEGG R06514.
- H2O + dTDP-4-dehydro-6-deoxy-alpha-D-glucose ⇌ dTDP-alpha-D-glucose in the intracellular. dTDPglucose 4,6-hydro-lyase (EC 4.2.1.46), encoded by RO1_34750. KEGG R06513.
- H(+) + diphosphate(3-) + dTDP-alpha-D-glucose ⇌ H(+) + dTTP(3-) + alpha-D-glucose 1-phosphate(2-) in the intracellular. dTTP:alpha-D-glucose-1-phosphate thymidylyltransferase (EC 2.7.7.24, 2.7.7.33), encoded by RO1_34760. KEGG R02328.
- beta-D-glucose 6-phosphate(2-) ⇌ alpha-D-glucose 1-phosphate(2-) in the intracellular. alpha-D-Glucose 1-phosphate 1,6-phosphomutase (EC 5.4.2.2, 5.4.2.5), encoded by RO1_18010 or RO1_37000. KEGG R08639.

Genes: RO1_11970, RO1_41270, RO1_41480, RO1_26250, RO1_34710, RO1_34770, RO1_34750, RO1_34760, RO1_18010, RO1_37000